# Metabolic pathways - Acetobacterium wieringae (part 1 of 5)
KEGG pathway awi01100
Organism: Acetobacterium wieringae (Prokaryotes > Bacteria > Clostridia > Acetobacterium)
Projected from a reference pathway through KEGG orthologs, so not all of it need apply to this organism.
Only part of this genome's gene assignments is listed here.
Class: Pathway map

Fatty acid biosynthesis, elongation (module M00083, complete in this genome)
Step 1: Acetyl-[acyl-carrier protein] + Malonyl-[acyl-carrier protein] <=> Acetoacetyl-[acp]. Acetyl-[acyl-carrier protein] + Malonyl-[acyl-carrier protein] <=> Acetoacetyl-[acp] + CO2 + Acyl-carrier protein (R04355, EC 2.3.1.179). Catalysed by 3-oxoacyl-[acyl-carrier-protein] synthase II: fabF (CHL1_001809).
Step 2: Acetoacetyl-[acp] <=> (3R)-3-Hydroxybutanoyl-[acyl-carrier protein]. (3R)-3-Hydroxybutanoyl-[acyl-carrier protein] + NADP+ <=> Acetoacetyl-[acp] + NADPH + H+ (R04533, EC 1.1.1.100). Catalysed by 3-oxoacyl-[acyl-carrier protein] reductase: fabG (CHL1_001808), CHL1_001987, CHL1_002275.
Step 3: (3R)-3-Hydroxybutanoyl-[acyl-carrier protein] <=> But-2-enoyl-[acyl-carrier protein]. (3R)-3-Hydroxybutanoyl-[acyl-carrier protein] <=> But-2-enoyl-[acyl-carrier protein] + H2O (R04428, EC 4.2.1.59). Catalysed by 3-hydroxyacyl-[acyl-carrier-protein] dehydratase: fabZ (CHL1_001811).
Step 4: But-2-enoyl-[acyl-carrier protein] <=> Butyryl-[acp]. Butyryl-[acp] + NAD+ <=> But-2-enoyl-[acyl-carrier protein] + NADH + H+ (R04429, EC 1.3.1.9). Catalysed by enoyl-[acyl-carrier protein] reductase II: fabK (CHL1_001806).
Step 5: Butyryl-[acp] + Malonyl-[acyl-carrier protein] <=> 3-Oxohexanoyl-[acp]. Butyryl-[acp] + Malonyl-[acyl-carrier protein] <=> 3-Oxohexanoyl-[acp] + CO2 + Acyl-carrier protein (R04952, EC 2.3.1.179). Catalysed by 3-oxoacyl-[acyl-carrier-protein] synthase II: fabF.
Step 6: 3-Oxohexanoyl-[acp] <=> (3R)-3-Hydroxyhexanoyl-[acyl-carrier protein]. (3R)-3-Hydroxyhexanoyl-[acyl-carrier protein] + NADP+ <=> 3-Oxohexanoyl-[acp] + NADPH + H+ (R04953, EC 1.1.1.100). Catalysed by 3-oxoacyl-[acyl-carrier protein] reductase: fabG, CHL1_001987, CHL1_002275.
Step 7: (3R)-3-Hydroxyhexanoyl-[acyl-carrier protein] <=> trans-Hex-2-enoyl-[acp]. (3R)-3-Hydroxyhexanoyl-[acyl-carrier protein] <=> trans-Hex-2-enoyl-[acp] + H2O (R04954, EC 4.2.1.59). Catalysed by 3-hydroxyacyl-[acyl-carrier-protein] dehydratase: fabZ.
Step 8: trans-Hex-2-enoyl-[acp] <=> Hexanoyl-[acp]. Hexanoyl-[acp] + NAD+ <=> trans-Hex-2-enoyl-[acp] + NADH + H+ (R04955, EC 1.3.1.9). Catalysed by enoyl-[acyl-carrier protein] reductase II: fabK.
Step 9: Hexanoyl-[acp] + Malonyl-[acyl-carrier protein] <=> 3-Oxooctanoyl-[acp]. Hexanoyl-[acp] + Malonyl-[acyl-carrier protein] <=> 3-Oxooctanoyl-[acp] + CO2 + Acyl-carrier protein (R04957, EC 2.3.1.179). Catalysed by 3-oxoacyl-[acyl-carrier-protein] synthase II: fabF.
Step 10: 3-Oxooctanoyl-[acp] <=> (3R)-3-Hydroxyoctanoyl-[acyl-carrier protein]. (3R)-3-Hydroxyoctanoyl-[acyl-carrier protein] + NADP+ <=> 3-Oxooctanoyl-[acp] + NADPH + H+ (R04536, EC 1.1.1.100). Catalysed by 3-oxoacyl-[acyl-carrier protein] reductase: fabG, CHL1_001987, CHL1_002275.
Step 11: (3R)-3-Hydroxyoctanoyl-[acyl-carrier protein] <=> trans-Oct-2-enoyl-[acp]. (3R)-3-Hydroxyoctanoyl-[acyl-carrier protein] <=> trans-Oct-2-enoyl-[acp] + H2O (R04537, EC 4.2.1.59). Catalysed by 3-hydroxyacyl-[acyl-carrier-protein] dehydratase: fabZ.
Step 12: trans-Oct-2-enoyl-[acp] <=> Octanoyl-[acp]. Octanoyl-[acp] + NAD+ <=> trans-Oct-2-enoyl-[acp] + NADH + H+ (R04958, EC 1.3.1.9). Catalysed by enoyl-[acyl-carrier protein] reductase II: fabK.
Step 13: Octanoyl-[acp] + Malonyl-[acyl-carrier protein] <=> 3-Oxodecanoyl-[acp]. Octanoyl-[acp] + Malonyl-[acyl-carrier protein] <=> 3-Oxodecanoyl-[acp] + CO2 + Acyl-carrier protein (R04960, EC 2.3.1.179). Catalysed by 3-oxoacyl-[acyl-carrier-protein] synthase II: fabF.
Step 14: 3-Oxodecanoyl-[acp] <=> (3R)-3-Hydroxydecanoyl-[acyl-carrier protein]. (3R)-3-Hydroxydecanoyl-[acyl-carrier protein] + NADP+ <=> 3-Oxodecanoyl-[acp] + NADPH (R04534, EC 1.1.1.100). Catalysed by 3-oxoacyl-[acyl-carrier protein] reductase: fabG, CHL1_001987, CHL1_002275.
Step 15: (3R)-3-Hydroxydecanoyl-[acyl-carrier protein] <=> trans-Dec-2-enoyl-[acp]. (3R)-3-Hydroxydecanoyl-[acyl-carrier protein] <=> trans-Dec-2-enoyl-[acp] + H2O (R04535, EC 4.2.1.59). Catalysed by 3-hydroxyacyl-[acyl-carrier-protein] dehydratase: fabZ.
Step 16: trans-Dec-2-enoyl-[acp] <=> Decanoyl-[acp]. Decanoyl-[acp] + NAD+ <=> trans-Dec-2-enoyl-[acp] + NADH + H+ (R04961, EC 1.3.1.9). Catalysed by enoyl-[acyl-carrier protein] reductase II: fabK.
Step 17: Decanoyl-[acp] + Malonyl-[acyl-carrier protein] <=> 3-Oxododecanoyl-[acp]. Decanoyl-[acp] + Malonyl-[acyl-carrier protein] <=> 3-Oxododecanoyl-[acp] + CO2 + Acyl-carrier protein (R04963, EC 2.3.1.179). Catalysed by 3-oxoacyl-[acyl-carrier-protein] synthase II: fabF.
Step 18: 3-Oxododecanoyl-[acp] <=> (3R)-3-Hydroxydodecanoyl-[acyl-carrier protein]. (3R)-3-Hydroxydodecanoyl-[acyl-carrier protein] + NADP+ <=> 3-Oxododecanoyl-[acp] + NADPH + H+ (R04964, EC 1.1.1.100). Catalysed by 3-oxoacyl-[acyl-carrier protein] reductase: fabG, CHL1_001987, CHL1_002275.
Step 19: (3R)-3-Hydroxydodecanoyl-[acyl-carrier protein] <=> trans-Dodec-2-enoyl-[acp]. (3R)-3-Hydroxydodecanoyl-[acyl-carrier protein] <=> trans-Dodec-2-enoyl-[acp] + H2O (R04965, EC 4.2.1.59). Catalysed by 3-hydroxyacyl-[acyl-carrier-protein] dehydratase: fabZ.
Step 20: trans-Dodec-2-enoyl-[acp] <=> Dodecanoyl-[acyl-carrier protein]. Dodecanoyl-[acyl-carrier protein] + NAD+ <=> trans-Dodec-2-enoyl-[acp] + NADH + H+ (R04724, EC 1.3.1.9). Catalysed by enoyl-[acyl-carrier protein] reductase II: fabK.
Step 21: Dodecanoyl-[acyl-carrier protein] + Malonyl-[acyl-carrier protein] <=> 3-Oxotetradecanoyl-[acp]. Dodecanoyl-[acyl-carrier protein] + Malonyl-[acyl-carrier protein] <=> 3-Oxotetradecanoyl-[acp] + CO2 + Acyl-carrier protein (R04726, EC 2.3.1.179). Catalysed by 3-oxoacyl-[acyl-carrier-protein] synthase II: fabF.
Step 22: 3-Oxotetradecanoyl-[acp] <=> (3R)-3-Hydroxytetradecanoyl-[acyl-carrier protein]. (3R)-3-Hydroxytetradecanoyl-[acyl-carrier protein] + NADP+ <=> 3-Oxotetradecanoyl-[acp] + NADPH + H+ (R04566, EC 1.1.1.100). Catalysed by 3-oxoacyl-[acyl-carrier protein] reductase: fabG, CHL1_001987, CHL1_002275.
Step 23: (3R)-3-Hydroxytetradecanoyl-[acyl-carrier protein] <=> trans-Tetradec-2-enoyl-[acp]. (3R)-3-Hydroxytetradecanoyl-[acyl-carrier protein] <=> trans-Tetradec-2-enoyl-[acp] + H2O (R04568, EC 4.2.1.59). Catalysed by 3-hydroxyacyl-[acyl-carrier-protein] dehydratase: fabZ.
Step 24: trans-Tetradec-2-enoyl-[acp] <=> Tetradecanoyl-[acp]. Tetradecanoyl-[acp] + NAD+ <=> trans-Tetradec-2-enoyl-[acp] + NADH + H+ (R04966, EC 1.3.1.9). Catalysed by enoyl-[acyl-carrier protein] reductase II: fabK.
Step 25: Tetradecanoyl-[acp] + Malonyl-[acyl-carrier protein] <=> 3-Oxohexadecanoyl-[acp]. Tetradecanoyl-[acp] + Malonyl-[acyl-carrier protein] <=> 3-Oxohexadecanoyl-[acp] + CO2 + Acyl-carrier protein (R04968, EC 2.3.1.179). Catalysed by 3-oxoacyl-[acyl-carrier-protein] synthase II: fabF.
Step 26: 3-Oxohexadecanoyl-[acp] <=> (3R)-3-Hydroxypalmitoyl-[acyl-carrier protein]. (3R)-3-Hydroxypalmitoyl-[acyl-carrier protein] + NADP+ <=> 3-Oxohexadecanoyl-[acp] + NADPH + H+ (R04543, EC 1.1.1.100). Catalysed by 3-oxoacyl-[acyl-carrier protein] reductase: fabG, CHL1_001987, CHL1_002275.
Step 27: (3R)-3-Hydroxypalmitoyl-[acyl-carrier protein] <=> trans-Hexadec-2-enoyl-[acp]. (3R)-3-Hydroxypalmitoyl-[acyl-carrier protein] <=> trans-Hexadec-2-enoyl-[acp] + H2O (R04544, EC 4.2.1.59). Catalysed by 3-hydroxyacyl-[acyl-carrier-protein] dehydratase: fabZ.
Step 28: trans-Hexadec-2-enoyl-[acp] <=> Hexadecanoyl-[acp]. Hexadecanoyl-[acp] + NAD+ <=> trans-Hexadec-2-enoyl-[acp] + NADH + H+ (R04969, EC 1.3.1.9). Catalysed by enoyl-[acyl-carrier protein] reductase II: fabK.

Cobalamin biosynthesis, anaerobic, uroporphyrinogen III => sirohydrochlorin => cobyrinate a,c-diamide (module M00924, complete in this genome)
Step 1: Uroporphyrinogen III <=> Precorrin 2. 2 S-Adenosyl-L-methionine + Uroporphyrinogen III <=> 2 S-Adenosyl-L-homocysteine + Precorrin 2 (R03194, EC 2.1.1.107). Catalysed by uroporphyrinogen III methyltransferase / synthase: hemC (CHL1_000458).
Step 2: Precorrin 2 <=> Sirohydrochlorin. Precorrin 2 + NAD+ <=> Sirohydrochlorin + NADH + H+ (R03947, EC 1.3.1.76). Catalysed by precorrin-2 dehydrogenase: CHL1_000457.
Step 3: Sirohydrochlorin <=> Cobalt-sirohydrochlorin. Sirohydrochlorin + Cobalt ion <=> Cobalt-sirohydrochlorin + 2 H+ (R05807, EC 4.99.1.3). Catalysed by sirohydrochlorin cobaltochelatase: CHL1_000461.
Step 4: Cobalt-sirohydrochlorin <=> Cobalt-factor III. Cobalt-sirohydrochlorin + S-Adenosyl-L-methionine <=> Cobalt-factor III + S-Adenosyl-L-homocysteine (R05808, EC 2.1.1.151). Catalysed by precorrin-2/cobalt-factor-2 C20-methyltransferase: cobI (CHL1_000436).
Step 5: Cobalt-factor III <=> Cobalt-precorrin 4. S-Adenosyl-L-methionine + Cobalt-factor III + Reduced acceptor <=> S-Adenosyl-L-homocysteine + Cobalt-precorrin 4 + Acceptor (R11580, EC 2.1.1.272). Catalysed by precorrin-3B C17-methyltransferase / cobalt-factor III methyltransferase: cobJ (CHL1_000464).
Step 6: Cobalt-precorrin 4 <=> Cobalt-precorrin 5A. Cobalt-precorrin 4 + S-Adenosyl-L-methionine <=> Cobalt-precorrin 5A + S-Adenosyl-L-homocysteine (R05810, EC 2.1.1.271). Catalysed by precorrin-4/cobalt-precorrin-4 C11-methyltransferase: cobM (CHL1_000462).
Step 7: Cobalt-precorrin 5A <=> Cobalt-precorrin 5B. Cobalt-precorrin 5A + H2O <=> Cobalt-precorrin 5B + Acetaldehyde (R07772, EC 3.7.1.12). Catalysed by cobalt-precorrin 5A hydrolase: CHL1_000463.
Step 8: Cobalt-precorrin 5B <=> Cobalt-precorrin 6. Cobalt-precorrin 5B + S-Adenosyl-L-methionine <=> Cobalt-precorrin 6 + S-Adenosyl-L-homocysteine (R07773, EC 2.1.1.195). Catalysed by cobalt-precorrin-5B (C1)-methyltransferase: cbiD (CHL1_000437).
Step 9: Cobalt-precorrin 6 <=> Cobalt-dihydro-precorrin 6. Cobalt-precorrin 6 + NADH + H+ <=> Cobalt-dihydro-precorrin 6 + NAD+ (R05812, EC 1.3.1.106). Catalysed by precorrin-6A/cobalt-precorrin-6A reductase: cobK (CHL1_000465), cobK (CHL1_002753).
Step 10: Cobalt-dihydro-precorrin 6 <=> Cobalt-precorrin 7. Cobalt-dihydro-precorrin 6 + S-Adenosyl-L-methionine <=> Cobalt-precorrin 7 + S-Adenosyl-L-homocysteine + CO2 (R07774, EC 2.1.1.196). Catalysed by cobalt-precorrin-6B (C15)-methyltransferase: CHL1_000440.
Step 11: Cobalt-precorrin 7 <=> Cobalt-precorrin 8. Cobalt-precorrin 7 + S-Adenosyl-L-methionine <=> Cobalt-precorrin 8 + S-Adenosyl-L-homocysteine (R07775, EC 2.1.1.289). Catalysed by cobalt-precorrin-7 (C5)-methyltransferase: cbiE (CHL1_000438).
Step 12: Cobalt-precorrin 8 <=> Cobyrinate (R05814, EC 5.4.99.60). Catalysed by precorrin-8X/cobalt-precorrin-8 methylmutase: CHL1_000435.
Step 13: Cobyrinate <=> Cob(II)yrinate a,c diamide. Cobyrinate + 2 L-Glutamine + 2 ATP + 2 H2O <=> Cob(II)yrinate a,c diamide + 2 L-Glutamate + 2 ADP + 2 Orthophosphate (R05815, EC 6.3.5.11). Catalysed by cobyrinic acid a,c-diamide synthase: CHL1_000433.

Valine/isoleucine biosynthesis, pyruvate => valine / 2-oxobutanoate => isoleucine (module M00019, complete in this genome)
Step 1: Pyruvate <=> (S)-2-Acetolactate. (S)-2-Acetolactate + CO2 <=> 2 Pyruvate (R00226, EC 2.2.1.6). Catalysed by acetolactate synthase I/II/III large subunit: ilvB (CHL1_002112), ilvB (CHL1_002470); acetolactate synthase I/III small subunit: ilvN (CHL1_002110).
Step 2: (S)-2-Acetolactate <=> 3-Hydroxy-3-methyl-2-oxobutanoic acid (R05071, EC 1.1.1.86). Catalysed by ketol-acid reductoisomerase: ilvC (CHL1_002475).
Step 3: 3-Hydroxy-3-methyl-2-oxobutanoic acid => (R)-2,3-Dihydroxy-3-methylbutanoate. (R)-2,3-Dihydroxy-3-methylbutanoate + NADP+ <=> 3-Hydroxy-3-methyl-2-oxobutanoic acid + NADPH + H+ (R04440, EC 1.1.1.86). Catalysed by ketol-acid reductoisomerase: ilvC.
Alternative to steps 2-3: (S)-2-Acetolactate => (R)-2,3-Dihydroxy-3-methylbutanoate. (R)-2,3-Dihydroxy-3-methylbutanoate + NADP+ <=> (S)-2-Acetolactate + NADPH + H+ (R04439, EC 1.1.1.86). Catalysed by ketol-acid reductoisomerase: ilvC.
Step 4: (R)-2,3-Dihydroxy-3-methylbutanoate <=> 3-Methyl-2-oxobutanoic acid. (R)-2,3-Dihydroxy-3-methylbutanoate <=> 3-Methyl-2-oxobutanoic acid + H2O (R04441, EC 4.2.1.9). Catalysed by dihydroxy-acid dehydratase: ilvD (CHL1_002471).
Step 5: 3-Methyl-2-oxobutanoic acid <=> L-Valine. L-Valine + 2-Oxoglutarate <=> 3-Methyl-2-oxobutanoic acid + L-Glutamate (R01214, EC 2.6.1.42). Catalysed by branched-chain amino acid aminotransferase: CHL1_001631, CHL1_003085.
Step 6: New starting compound: 2-Oxobutanoate <=> (S)-2-Aceto-2-hydroxybutanoate. Pyruvate + 2-Oxobutanoate <=> (S)-2-Aceto-2-hydroxybutanoate + CO2 (R08648, EC 2.2.1.6). Catalysed by acetolactate synthase I/II/III large subunit: ilvB; acetolactate synthase I/III small subunit: ilvN.
Step 7: (S)-2-Aceto-2-hydroxybutanoate <=> (R)-3-Hydroxy-3-methyl-2-oxopentanoate (R05069, EC 1.1.1.86). Catalysed by ketol-acid reductoisomerase: ilvC.
Step 8: (R)-3-Hydroxy-3-methyl-2-oxopentanoate => (R)-2,3-Dihydroxy-3-methylpentanoate. (R)-2,3-Dihydroxy-3-methylpentanoate + NADP+ <=> (R)-3-Hydroxy-3-methyl-2-oxopentanoate + NADPH + H+ (R05068, EC 1.1.1.86). Catalysed by ketol-acid reductoisomerase: ilvC.
Step 9: (R)-2,3-Dihydroxy-3-methylpentanoate <=> (S)-3-Methyl-2-oxopentanoic acid. (R)-2,3-Dihydroxy-3-methylpentanoate <=> (S)-3-Methyl-2-oxopentanoic acid + H2O (R05070, EC 4.2.1.9). Catalysed by dihydroxy-acid dehydratase: ilvD.
Step 10: (S)-3-Methyl-2-oxopentanoic acid <=> L-Isoleucine. L-Isoleucine + 2-Oxoglutarate <=> (S)-3-Methyl-2-oxopentanoic acid + L-Glutamate (R02199, EC 2.6.1.42). Catalysed by branched-chain amino acid aminotransferase: CHL1_001631, CHL1_003085.

Glycolysis (Embden-Meyerhof pathway), glucose => pyruvate (module M00001, complete in this genome)
Step 1: alpha-D-Glucose <=> alpha-D-Glucose 6-phosphate. ATP + alpha-D-Glucose <=> ADP + alpha-D-Glucose 6-phosphate (R01786, EC 2.7.1.2). Catalysed by glucokinase: CHL1_002254.
Step 2: alpha-D-Glucose 6-phosphate <=> D-Fructose 6-phosphate (R13199, EC 5.3.1.9). Catalysed by glucose-6-phosphate isomerase: CHL1_001089.
Step 3: D-Fructose 6-phosphate <=> D-Fructose 1,6-bisphosphate. ATP + D-Fructose 6-phosphate <=> ADP + D-Fructose 1,6-bisphosphate (R00756, EC 2.7.1.11). Catalysed by 6-phosphofructokinase 1: CHL1_002573; ATP-dependent phosphofructokinase / diphosphate-dependent phosphofructokinase: CHL1_002939.
Step 4: D-Fructose 1,6-bisphosphate <=> Glycerone phosphate + D-Glyceraldehyde 3-phosphate (R01068, EC 4.1.2.13). Catalysed by fructose-bisphosphate aldolase, class I: CHL1_003483; fructose-bisphosphate aldolase, class II: CHL1_001983, fba (CHL1_002665).
Step 5: Glycerone phosphate <=> D-Glyceraldehyde 3-phosphate. D-Glyceraldehyde 3-phosphate <=> Glycerone phosphate (R01015, EC 5.3.1.1). Catalysed by triosephosphate isomerase (TIM): tpiA (CHL1_001081).
Step 6: D-Glyceraldehyde 3-phosphate <=> 3-Phospho-D-glyceroyl phosphate. D-Glyceraldehyde 3-phosphate + Orthophosphate + NAD+ <=> 3-Phospho-D-glyceroyl phosphate + NADH + H+ (R01061, EC 1.2.1.12, 1.2.1.59). Catalysed by glyceraldehyde 3-phosphate dehydrogenase (phosphorylating): gap (CHL1_001079); glyceraldehyde-3-phosphate dehydrogenase (NAD(P)+) (phosphorylating): CHL1_003360. Alternatively: D-Glyceraldehyde 3-phosphate + Orthophosphate + NADP+ <=> 3-Phospho-D-glyceroyl phosphate + NADPH + H+ (R01063, EC 1.2.1.59). Catalysed by glyceraldehyde-3-phosphate dehydrogenase (NAD(P)+) (phosphorylating): CHL1_003360.
Step 7: 3-Phospho-D-glyceroyl phosphate <=> 3-Phospho-D-glycerate. ATP + 3-Phospho-D-glycerate <=> ADP + 3-Phospho-D-glyceroyl phosphate (R01512, EC 2.7.2.3). Catalysed by phosphoglycerate kinase: CHL1_001080, CHL1_003358.
Step 8: 3-Phospho-D-glycerate <=> 2-Phospho-D-glycerate. 2-Phospho-D-glycerate <=> 3-Phospho-D-glycerate (R01518, EC 5.4.2.12). Catalysed by 2,3-bisphosphoglycerate-independent phosphoglycerate mutase: gpmI (CHL1_001082).
Step 9: 2-Phospho-D-glycerate <=> Phosphoenolpyruvate. 2-Phospho-D-glycerate <=> Phosphoenolpyruvate + H2O (R00658, EC 4.2.1.11). Catalysed by enolase 1/2/3: eno (CHL1_003089).
Step 10: Phosphoenolpyruvate <=> Pyruvate. ATP + Pyruvate <=> ADP + Phosphoenolpyruvate (R00200, EC 2.7.1.40). Catalysed by pyruvate kinase: pyk (CHL1_002572).

Histidine biosynthesis, PRPP => histidine (module M00026, complete in this genome)
Step 1: 5-Phospho-alpha-D-ribose 1-diphosphate <=> 1-(5-Phospho-D-ribosyl)-ATP. 1-(5-Phospho-D-ribosyl)-ATP + Diphosphate <=> ATP + 5-Phospho-alpha-D-ribose 1-diphosphate (R01071, EC 2.4.2.17). Catalysed by ATP phosphoribosyltransferase: hisG (CHL1_002201).
Step 2: 1-(5-Phospho-D-ribosyl)-ATP <=> Phosphoribosyl-AMP. 1-(5-Phospho-D-ribosyl)-ATP + H2O <=> Phosphoribosyl-AMP + Diphosphate (R04035, EC 3.6.1.31). Catalysed by phosphoribosyl-AMP cyclohydrolase / phosphoribosyl-ATP pyrophosphohydrolase: hisIE (CHL1_002208).
Step 3: Phosphoribosyl-AMP <=> 5-(5-Phospho-D-ribosylaminoformimino)-1-(5-phosphoribosyl)-imidazole-4-carboxamide. Phosphoribosyl-AMP + H2O <=> 5-(5-Phospho-D-ribosylaminoformimino)-1-(5-phosphoribosyl)-imidazole-4-carboxamide (R04037, EC 3.5.4.19). Catalysed by phosphoribosyl-AMP cyclohydrolase / phosphoribosyl-ATP pyrophosphohydrolase: hisIE.
Step 4: 5-(5-Phospho-D-ribosylaminoformimino)-1-(5-phosphoribosyl)-imidazole-4-carboxamide <=> N-(5'-Phospho-D-1'-ribulosylformimino)-5-amino-1-(5''-phospho-D-ribosyl)-4-imidazolecarboxamide (R04640, EC 5.3.1.16). Catalysed by phosphoribosylformimino-5-aminoimidazole carboxamide ribotide isomerase: hisA (CHL1_002206).
Step 5: N-(5'-Phospho-D-1'-ribulosylformimino)-5-amino-1-(5''-phospho-D-ribosyl)-4-imidazolecarboxamide <=> D-erythro-1-(Imidazol-4-yl)glycerol 3-phosphate. N-(5'-Phospho-D-1'-ribulosylformimino)-5-amino-1-(5''-phospho-D-ribosyl)-4-imidazolecarboxamide + L-Glutamine <=> D-erythro-1-(Imidazol-4-yl)glycerol 3-phosphate + 1-(5'-Phosphoribosyl)-5-amino-4-imidazolecarboxamide + L-Glutamate (R04558, EC 4.3.2.10). Catalysed by imidazole glycerol-phosphate synthase subunit HisF: hisF (CHL1_002207); imidazole glycerol-phosphate synthase subunit HisH: hisH (CHL1_002205).
Step 6: D-erythro-1-(Imidazol-4-yl)glycerol 3-phosphate <=> 3-(Imidazol-4-yl)-2-oxopropyl phosphate. D-erythro-1-(Imidazol-4-yl)glycerol 3-phosphate <=> 3-(Imidazol-4-yl)-2-oxopropyl phosphate + H2O (R03457, EC 4.2.1.19). Catalysed by imidazoleglycerol-phosphate dehydratase: hisB (CHL1_002204).
Step 7: 3-(Imidazol-4-yl)-2-oxopropyl phosphate <=> L-Histidinol phosphate. L-Histidinol phosphate + 2-Oxoglutarate <=> 3-(Imidazol-4-yl)-2-oxopropyl phosphate + L-Glutamate (R03243, EC 2.6.1.9). Catalysed by histidinol-phosphate aminotransferase: hisC (CHL1_002203).
Step 8: L-Histidinol phosphate <=> L-Histidinol. L-Histidinol phosphate + H2O <=> L-Histidinol + Orthophosphate (R03013, EC 3.1.3.15). Catalysed by histidinol-phosphatase (PHP family): hisJ (CHL1_002499).
Step 9: L-Histidinol <=> L-Histidinal. L-Histidinol + NAD+ <=> L-Histidinal + NADH + H+ (R03012, EC 1.1.1.23). Catalysed by histidinol dehydrogenase: hisD (CHL1_002202).
Step 10: L-Histidinal <=> L-Histidine. L-Histidinal + H2O + NAD+ <=> L-Histidine + NADH + H+ (R01163, EC 1.1.1.23). Catalysed by histidinol dehydrogenase: hisD.

Methionine biosynthesis, aspartate => homoserine => methionine (module M00017, complete in this genome)
Step 1: L-Aspartate <=> 4-Phospho-L-aspartate. ATP + L-Aspartate <=> ADP + 4-Phospho-L-aspartate (R00480, EC 2.7.2.4). Catalysed by aspartate kinase: CHL1_000258, CHL1_001864.
Step 2: 4-Phospho-L-aspartate <=> L-Aspartate 4-semialdehyde. L-Aspartate 4-semialdehyde + Orthophosphate + NADP+ <=> 4-Phospho-L-aspartate + NADPH + H+ (R02291, EC 1.2.1.11). Catalysed by aspartate-semialdehyde dehydrogenase: CHL1_001861.
Step 3: L-Aspartate 4-semialdehyde <=> L-Homoserine. L-Homoserine + NAD+ <=> L-Aspartate 4-semialdehyde + NADH + H+ (R01773, EC 1.1.1.3). Catalysed by homoserine dehydrogenase: CHL1_000257. Alternatively: L-Homoserine + NADP+ <=> L-Aspartate 4-semialdehyde + NADPH + H+ (R01775, EC 1.1.1.3). Catalysed by homoserine dehydrogenase: CHL1_000257.
Step 4: L-Homoserine <=> O-Succinyl-L-homoserine. Succinyl-CoA + L-Homoserine <=> CoA + O-Succinyl-L-homoserine (R01777, EC 2.3.1.46). Catalysed by homoserine O-succinyltransferase/O-acetyltransferase: metA (CHL1_002302), metA (CHL1_003195).
Step 5: O-Succinyl-L-homoserine <=> L-Cystathionine. O-Succinyl-L-homoserine + L-Cysteine <=> L-Cystathionine + Succinate (R03260, EC 2.5.1.48). Catalysed by cystathionine gamma-synthase: CHL1_002295.
Step 6: From the product of step 3: L-Homoserine <=> O-Phospho-L-homoserine. ATP + L-Homoserine <=> ADP + O-Phospho-L-homoserine (R01771, EC 2.7.1.39). Catalysed by homoserine kinase: thrB (CHL1_000255).
Step 7: O-Phospho-L-homoserine <=> L-Cystathionine. Reaction R13363.
Step 8: L-Cystathionine <=> L-Homocysteine. L-Cystathionine + H2O <=> L-Homocysteine + Ammonia + Pyruvate (R01286, EC 4.4.1.13). Catalysed by cysteine-S-conjugate beta-lyase: CHL1_002300; cysteine-S-conjugate beta-lyase: CHL1_002294.
Step 9: L-Homocysteine <=> L-Methionine. 5-Methyltetrahydrofolate + L-Homocysteine <=> Tetrahydrofolate + L-Methionine (R00946, EC 2.1.1.13). Catalysed by 5-methyltetrahydrofolate--homocysteine methyltransferase: CHL1_000704, CHL1_000720.

Reductive acetyl-CoA pathway (Wood-Ljungdahl pathway) (module M00377, complete in this genome)
Step 1: CO2 <=> CO. CO + H2O + 2 Oxidized ferredoxin <=> CO2 + 2 Reduced ferredoxin + 2 H+ (R07157, EC 1.2.7.4). Catalysed by anaerobic carbon-monoxide dehydrogenase iron sulfur subunit: CHL1_001820; anaerobic carbon-monoxide dehydrogenase catalytic subunit: cooS (CHL1_001821), cooS (CHL1_002703).
Step 2: From the substrate of step 1: CO2 <=> Formate. Formate + NADP+ <=> CO2 + NADPH + H+ (R00134, EC 1.17.1.10). Catalysed by formate dehydrogenase (NADP+) alpha subunit: fdhF (CHL1_000121).
Step 3: Formate + Tetrahydrofolate <=> 10-Formyltetrahydrofolate. Tetrahydrofolate + Formate + ATP <=> ADP + Orthophosphate + 10-Formyltetrahydrofolate (R00943, EC 6.3.4.3). Catalysed by formate--tetrahydrofolate ligase: CHL1_001173, CHL1_002363, CHL1_002849, CHL1_002953.
Step 4: 10-Formyltetrahydrofolate <=> 5,10-Methenyltetrahydrofolate. 5,10-Methenyltetrahydrofolate + H2O <=> 10-Formyltetrahydrofolate + H+ (R01655, EC 3.5.4.9). Catalysed by methylenetetrahydrofolate dehydrogenase (NADP+) / methenyltetrahydrofolate cyclohydrolase: CHL1_002847; methenyltetrahydrofolate cyclohydrolase: CHL1_002848.
Step 5: 5,10-Methenyltetrahydrofolate <=> 5,10-Methylenetetrahydrofolate. 5,10-Methylenetetrahydrofolate + NADP+ <=> 5,10-Methenyltetrahydrofolate + NADPH (R01220, EC 1.5.1.5). Catalysed by methylenetetrahydrofolate dehydrogenase (NADP+) / methenyltetrahydrofolate cyclohydrolase: CHL1_002847.
Step 6: 5,10-Methylenetetrahydrofolate <=> 5-Methyltetrahydrofolate. 5-Methyltetrahydrofolate + NAD+ <=> 5,10-Methylenetetrahydrofolate + NADH + H+ (R07168, EC 1.5.1.54). Catalysed by methylenetetrahydrofolate reductase (NADH): CHL1_001318, CHL1_002844.
Step 7: CO + 5-Methyltetrahydrofolate => Tetrahydrofolate + Acetyl-CoA. 5-Methyltetrahydrofolate + Co(I) corrinoid protein + H+ <=> Methyl-Co(III) corrinoid protein + Tetrahydrofolate (R02289, EC 2.1.1.258, 2.1.1.378). Catalysed by 5-methyltetrahydrofolate corrinoid/iron sulfur protein methyltransferase: CHL1_000721, CHL1_001163, CHL1_001288, CHL1_001470, CHL1_002433, CHL1_002704, CHL1_002854, CHL1_003243; [methyl-Co(III) glycine betaine-specific corrinoid protein]---tetrahydrofolate methyltransferase: CHL1_003005. Then: Acetyl-CoA + Co(I) corrinoid protein + H+ <=> CO + Methyl-Co(III) corrinoid protein + CoA (R08433, EC 2.3.1.169). Catalysed by acetyl-CoA synthase: cdhC (CHL1_001322), cdhC (CHL1_002701). Alternatively: Tetrahydrofolate + Acetyl-CoA <=> 5-Methyltetrahydrofolate + CoA + CO (R10243, EC 2.1.1.258, 2.3.1.169). Catalysed by acetyl-CoA decarbonylase/synthase, CODH/ACS complex subunit delta: CHL1_002706; acetyl-CoA decarbonylase/synthase, CODH/ACS complex subunit gamma: CHL1_002705; acetyl-CoA synthase: cdhC; 5-methyltetrahydrofolate corrinoid/iron sulfur protein methyltransferase: CHL1_000721, CHL1_001163, CHL1_001288, CHL1_001470, CHL1_002433, CHL1_002704, CHL1_002854, CHL1_003243.

Shikimate pathway, phosphoenolpyruvate + erythrose-4P => chorismate (module M00022, complete in this genome)
Step 1: Phosphoenolpyruvate + D-Erythrose 4-phosphate <=> 2-Dehydro-3-deoxy-D-arabino-heptonate 7-phosphate. Phosphoenolpyruvate + D-Erythrose 4-phosphate + H2O <=> 2-Dehydro-3-deoxy-D-arabino-heptonate 7-phosphate + Orthophosphate (R01826, EC 2.5.1.54). Catalysed by 3-deoxy-7-phosphoheptulonate synthase: CHL1_003022; 3-deoxy-7-phosphoheptulonate synthase: aroF (CHL1_003193).
Step 2: 2-Dehydro-3-deoxy-D-arabino-heptonate 7-phosphate <=> 3-Dehydroquinate. 2-Dehydro-3-deoxy-D-arabino-heptonate 7-phosphate <=> 3-Dehydroquinate + Orthophosphate (R03083, EC 4.2.3.4). Catalysed by 3-dehydroquinate synthase: aroB (CHL1_000918).
Step 3: 3-Dehydroquinate <=> 3-Dehydroshikimate. 3-Dehydroquinate <=> 3-Dehydroshikimate + H2O (R03084, EC 4.2.1.10). Catalysed by 3-dehydroquinate dehydratase I: aroD (CHL1_000625).
Step 4: 3-Dehydroshikimate <=> Shikimate. Shikimate + NADP+ <=> 3-Dehydroshikimate + NADPH + H+ (R02413, EC 1.1.1.25). Catalysed by shikimate dehydrogenase: aroE (CHL1_000762).
Step 5: Shikimate <=> Shikimate 3-phosphate. ATP + Shikimate <=> ADP + Shikimate 3-phosphate (R02412, EC 2.7.1.71). Catalysed by shikimate kinase: CHL1_000763.
Step 6: Shikimate 3-phosphate <=> 5-O-(1-Carboxyvinyl)-3-phosphoshikimate. Phosphoenolpyruvate + Shikimate 3-phosphate <=> Orthophosphate + 5-O-(1-Carboxyvinyl)-3-phosphoshikimate (R03460, EC 2.5.1.19). Catalysed by 3-phosphoshikimate 1-carboxyvinyltransferase: aroA (CHL1_000919).
Step 7: 5-O-(1-Carboxyvinyl)-3-phosphoshikimate <=> Chorismate. 5-O-(1-Carboxyvinyl)-3-phosphoshikimate <=> Chorismate + Orthophosphate (R01714, EC 4.2.3.5). Catalysed by chorismate synthase: aroC (CHL1_000920).

UDP-MurNAc biosynthesis, Fru-6P => UDP-MurNAc (module M00995, complete in this genome)
Step 1: D-Fructose 6-phosphate <=> D-Glucosamine 6-phosphate. L-Glutamine + D-Fructose 6-phosphate <=> L-Glutamate + D-Glucosamine 6-phosphate (R00768, EC 2.6.1.16). Catalysed by glutamine---fructose-6-phosphate transaminase (isomerizing): glmS (CHL1_001156).
Step 2: D-Glucosamine 6-phosphate <=> alpha-D-Glucosamine 1-phosphate. alpha-D-Glucosamine 1-phosphate <=> D-Glucosamine 6-phosphate (R02060, EC 5.4.2.10). Catalysed by phosphoglucosamine mutase: glmM (CHL1_001155).
Step 3: alpha-D-Glucosamine 1-phosphate <=> N-Acetyl-alpha-D-glucosamine 1-phosphate. Acetyl-CoA + alpha-D-Glucosamine 1-phosphate <=> CoA + N-Acetyl-alpha-D-glucosamine 1-phosphate (R05332, EC 2.3.1.157). Catalysed by bifunctional UDP-N-acetylglucosamine pyrophosphorylase / glucosamine-1-phosphate N-acetyltransferase: glmU (CHL1_000490).
Step 4: N-Acetyl-alpha-D-glucosamine 1-phosphate <=> UDP-N-acetyl-alpha-D-glucosamine. UTP + N-Acetyl-alpha-D-glucosamine 1-phosphate <=> Diphosphate + UDP-N-acetyl-alpha-D-glucosamine (R00416, EC 2.7.7.23). Catalysed by bifunctional UDP-N-acetylglucosamine pyrophosphorylase / glucosamine-1-phosphate N-acetyltransferase: glmU.
Step 5: UDP-N-acetyl-alpha-D-glucosamine <=> UDP-N-acetyl-3-(1-carboxyvinyl)-D-glucosamine. Phosphoenolpyruvate + UDP-N-acetyl-alpha-D-glucosamine <=> UDP-N-acetyl-3-(1-carboxyvinyl)-D-glucosamine + Orthophosphate (R00660, EC 2.5.1.7). Catalysed by UDP-N-acetylglucosamine 1-carboxyvinyltransferase: CHL1_002982.
Step 6: UDP-N-acetyl-3-(1-carboxyvinyl)-D-glucosamine <=> UDP-N-acetylmuramate. UDP-N-acetylmuramate + NAD+ <=> UDP-N-acetyl-3-(1-carboxyvinyl)-D-glucosamine + NADH + H+ (R03191, EC 1.3.1.98). Catalysed by UDP-N-acetylmuramate dehydrogenase: murB (CHL1_000839). Alternatively: UDP-N-acetylmuramate + NADP+ <=> UDP-N-acetyl-3-(1-carboxyvinyl)-D-glucosamine + NADPH + H+ (R03192, EC 1.3.1.98). Catalysed by UDP-N-acetylmuramate dehydrogenase: murB.

Tryptophan biosynthesis, chorismate => tryptophan (module M00023, complete in this genome)
Step 1: Chorismate <=> Anthranilate. Chorismate + Ammonia <=> Anthranilate + Pyruvate + H2O (R00985, EC 4.1.3.27). Catalysed by anthranilate synthase component I: trpE (CHL1_001923); anthranilate synthase component II: CHL1_001922. Alternatively: Chorismate + L-Glutamine <=> Anthranilate + Pyruvate + L-Glutamate (R00986, EC 4.1.3.27). Catalysed by anthranilate synthase component I: trpE; anthranilate synthase component II: CHL1_001922.
Step 2: Anthranilate <=> N-(5-Phospho-D-ribosyl)anthranilate. N-(5-Phospho-D-ribosyl)anthranilate + Diphosphate <=> Anthranilate + 5-Phospho-alpha-D-ribose 1-diphosphate (R01073, EC 2.4.2.18). Catalysed by anthranilate phosphoribosyltransferase: trpD (CHL1_000155), trpD (CHL1_001921).
Step 3: N-(5-Phospho-D-ribosyl)anthranilate <=> 1-(2-Carboxyphenylamino)-1-deoxy-D-ribulose 5-phosphate (R03509, EC 5.3.1.24). Catalysed by phosphoribosylanthranilate isomerase: CHL1_001919.
Step 4: 1-(2-Carboxyphenylamino)-1-deoxy-D-ribulose 5-phosphate <=> Indoleglycerol phosphate. 1-(2-Carboxyphenylamino)-1-deoxy-D-ribulose 5-phosphate <=> Indoleglycerol phosphate + CO2 + H2O (R03508, EC 4.1.1.48). Catalysed by indole-3-glycerol phosphate synthase: trpC (CHL1_001920).
Step 5: Indoleglycerol phosphate <=> L-Tryptophan. L-Serine + Indoleglycerol phosphate <=> L-Tryptophan + D-Glyceraldehyde 3-phosphate + H2O (R02722, EC 4.2.1.20). Catalysed by tryptophan synthase alpha chain: trpA (CHL1_001917); tryptophan synthase beta chain: trpB (CHL1_001918); tryptophan synthase beta chain: CHL1_002990.

Ornithine biosynthesis, glutamate => ornithine (module M00028, complete in this genome)
Step 1: L-Glutamate <=> N-Acetyl-L-glutamate. Acetyl-CoA + L-Glutamate <=> CoA + N-Acetyl-L-glutamate (R00259, EC 2.3.1.1). Catalysed by glutamate N-acetyltransferase / amino-acid N-acetyltransferase: argJ (CHL1_002518).
Step 2: N-Acetyl-L-glutamate <=> N-Acetyl-L-glutamate 5-phosphate. ATP + N-Acetyl-L-glutamate <=> ADP + N-Acetyl-L-glutamate 5-phosphate (R02649, EC 2.7.2.8). Catalysed by acetylglutamate kinase: argB (CHL1_002517).
Step 3: N-Acetyl-L-glutamate 5-phosphate <=> N-Acetyl-L-glutamate 5-semialdehyde. N-Acetyl-L-glutamate 5-semialdehyde + Orthophosphate + NADP+ <=> N-Acetyl-L-glutamate 5-phosphate + NADPH + H+ (R03443, EC 1.2.1.38). Catalysed by N-acetyl-gamma-glutamyl-phosphate reductase: argC (CHL1_002519).
Step 4: N-Acetyl-L-glutamate 5-semialdehyde <=> N-Acetylornithine. N-Acetylornithine + 2-Oxoglutarate <=> N-Acetyl-L-glutamate 5-semialdehyde + L-Glutamate (R02283, EC 2.6.1.11). Catalysed by acetylornithine/N-succinyldiaminopimelate aminotransferase: CHL1_000387, CHL1_001595, CHL1_002516.
Step 5: N-Acetylornithine <=> L-Ornithine. N-Acetylornithine + L-Glutamate <=> L-Ornithine + N-Acetyl-L-glutamate (R02282, EC 2.3.1.35). Catalysed by glutamate N-acetyltransferase / amino-acid N-acetyltransferase: argJ.

Guanine ribonucleotide biosynthesis, IMP => GDP,GTP (module M00050, complete in this genome)
Step 1: IMP <=> Xanthosine 5'-phosphate. IMP + NAD+ + H2O <=> Xanthosine 5'-phosphate + NADH + H+ (R01130, EC 1.1.1.205). Catalysed by IMP dehydrogenase: guaB (CHL1_000532).
Step 2: Xanthosine 5'-phosphate <=> GMP. ATP + Xanthosine 5'-phosphate + Ammonia <=> AMP + Diphosphate + GMP (R01230, EC 6.3.5.2). Catalysed by GMP synthase (glutamine-hydrolysing): guaA (CHL1_000533), CHL1_002284. Alternatively: ATP + Xanthosine 5'-phosphate + L-Glutamine + H2O <=> AMP + Diphosphate + GMP + L-Glutamate (R01231, EC 6.3.5.2). Catalysed by GMP synthase (glutamine-hydrolysing): guaA, CHL1_002284.
Step 3: GMP <=> GDP. ATP + GMP <=> ADP + GDP (R00332, EC 2.7.4.8). Catalysed by guanylate kinase: gmk (CHL1_002134).
Step 4: GDP <=> GTP. ATP + GDP <=> ADP + GTP (R00330, EC 2.7.4.6). Catalysed by nucleoside-diphosphate kinase: CHL1_001174, CHL1_001643.

Pyrimidine ribonucleotide biosynthesis, UMP => UDP/UTP,CDP/CTP (module M00052, complete in this genome)
Step 1: UMP <=> UDP. ATP + UMP <=> ADP + UDP (R00158, EC 2.7.4.22). Catalysed by uridylate kinase: pyrH (CHL1_001766).
Step 2: UDP <=> UTP. ATP + UDP <=> ADP + UTP (R00156, EC 2.7.4.6). Catalysed by nucleoside-diphosphate kinase: CHL1_001174, CHL1_001643.
Step 3: UTP <=> CTP. ATP + UTP + Ammonia <=> ADP + Orthophosphate + CTP (R00571, EC 6.3.4.2). Catalysed by CTP synthase: CHL1_000516. Alternatively: ATP + UTP + L-Glutamine + H2O <=> ADP + Orthophosphate + CTP + L-Glutamate (R00573, EC 6.3.4.2). Catalysed by CTP synthase: CHL1_000516.
Step 4: CTP <=> CDP. ATP + CDP <=> ADP + CTP (R00570, EC 2.7.4.6). Catalysed by nucleoside-diphosphate kinase: CHL1_001174, CHL1_001643.

Citrate cycle, first carbon oxidation, oxaloacetate => 2-oxoglutarate (module M00010, complete in this genome)
Step 1: Oxaloacetate + Acetyl-CoA <=> Citrate. Citrate + CoA <=> Acetyl-CoA + H2O + Oxaloacetate (R00351, EC 2.3.3.1). Catalysed by citrate synthase: CHL1_001744.
Step 2: Citrate <=> Isocitrate. Citrate <=> cis-Aconitate + H2O (R01325, EC 4.2.1.3). Catalysed by aconitate hydratase: CHL1_000323. Then: Isocitrate <=> cis-Aconitate + H2O (R01900, EC 4.2.1.3). Catalysed by aconitate hydratase: CHL1_000323. Alternatively: Citrate <=> Isocitrate (R01324, EC 4.2.1.3). Catalysed by aconitate hydratase: CHL1_000323.
Step 3: Isocitrate <=> 2-Oxoglutarate. Isocitrate + NAD+ <=> 2-Oxoglutarate + CO2 + NADH + H+ (R00709, EC 1.1.1.41). Catalysed by isocitrate dehydrogenase (NAD+): CHL1_001093.

NAD biosynthesis, aspartate => quinolinate => NAD (module M00115, complete in this genome)
Step 1: L-Aspartate <=> Iminoaspartate. L-Aspartate + Oxygen <=> Iminoaspartate + Hydrogen peroxide (R00481, EC 1.4.3.16). Catalysed by L-aspartate oxidase: CHL1_000736.
